Pyruvate metabolism in an organism or community that the file does not name
Subsystem of 230_or_mb1_mdr_rdr_dp_mb2_lib_bz_fix (JorgeAEP/JorgeEspejel_MasterThesis), a genome-scale metabolic model of an organism or community that the file does not name. It holds 11 reactions and 7 genes.
The model file names no subsystems; reactions are grouped by the subsystem or pathway that their identifiers have in BiGG, VMH, KEGG or MetaCyc, so a group may be only a fragment of its pathway.

1. AADb
   Acetate + ATP <-> Diphosphate + Acetyl-adenylate  (cytosol)
   Genes: OLAFBI_00619

2. AADa
   CoA + Acetyl-adenylate <-> Acetyl-CoA + AMP  (cytosol)
   Genes: OLAFBI_00619

3. Phosphotransacetylase (PTAr), EC 2.3.1.8
   Acetyl-CoA + Phosphate <-> Acetyl phosphate + CoA  (cytosol)
   Genes: OLAFBI_00072

4. Acetate kinase (ACKr), EC 2.7.2.1, 2.7.2.15
   Acetate + ATP <-> Acetyl phosphate + ADP  (cytosol)
   Genes: OLAFBI_00073

5. Acetyl-CoA synthetase (ACS), EC 6.2.1.1
   Acetate + ATP + CoA -> Acetyl-CoA + AMP + Diphosphate  (cytosol)
   Genes: OLAFBI_00619

6. Alcohol dehydrogenase (L-lactaldehyde) (ALCD22_L), EC 1.1.1.21, 1.1.1.6, 1.1.1.78
   L-Lactaldehyde + NAD+ <-> H+ + Methylglyoxal + NADH  (cytosol)

7. PANO
   H2O + Methylglyoxal + NAD+ -> 2 H+ + NADH + Pyruvate  (cytosol)
   Genes: OLAFBI_01694

8. D-lactate dehydrogenase (LDH_D), EC 1.1.1.28
   D-Lactate + NAD+ <-> H+ + NADH + Pyruvate  (cytosol)
   Genes: OLAFBI_04049

9. Aldose reductase (acetol) (ALR3)
   Acetol cytosol + H+ + NADPH -> (S)-Propane-1,2-diol + NADP+  (cytosol)

10. (S)-Malate:(acceptor) oxidoreductase (DMALRED), EC 1.1.5.4
   FAD + L-Malate -> FADH2 + Oxaloacetate  (cytosol)
   Genes: OLAFBI_04699

11. Sodium transport out via ABC system (NAabcO), EC 3.6.3.15, 3.6.3.7
   ATP [cytosol] + H2O [cytosol] + Sodium [cytosol] -> ADP [cytosol] + H+ [cytosol] + Sodium [extracellular space] + Phosphate [cytosol]
   Genes: OLAFBI_02048

Genes: OLAFBI_00619, OLAFBI_00073, OLAFBI_04699, OLAFBI_04049, OLAFBI_02048, OLAFBI_01694, OLAFBI_00072